One subsystem of Path2Models BMID000000141138, a genome-scale metabolic model of Haloquadratum walsbyi (strain DSM 16790 / HBSQ001): 4 reactions and 12 genes.
The model assigns no subsystems; reactions are grouped by the KEGG pathway of their KEGG reaction, so a group may be only a fragment of its pathway. Arrows are two-way because the pipeline did not curate directions.

1. ATP:D-glucose 6-phosphotransferase, EC 2.7.1.1, 2.7.1.2
   H(+) + beta-D-glucose 6-phosphate(2-) + ADP <-> ATP + D-glucopyranose  (intracellular)
   Genes: HQ_RS10775 [HQ3108A]

2. 1D-myo-Inositol 3-phosphate phosphohydrolase, EC 3.1.3.25
   H2O + 1D-myo-inositol 3-phosphate(2-) <-> myo-inositol + phosphate  (intracellular)
   Genes: HQ_RS02395 [HQ1465A] or HQ_RS09170 [HQ2795A]

3. dTTP:alpha-D-glucose-1-phosphate thymidylyltransferase, EC 2.7.7.24, 2.7.7.33
   H(+) + diphosphate(3-) + dTDP-alpha-D-glucose <-> H(+) + dTTP(3-) + alpha-D-glucose 1-phosphate(2-)  (intracellular)
   Genes: HQ_RS03455 [HQ1670A] or aglF [HQ2682A] or HQ_RS10150 [HQ2989A] or aglF [HQ3507A] or MetaCyc_GJSR_711_MONOMER or MetaCyc_GJSR_1783_MONOMER or MetaCyc_GJSR_2096_MONOMER or MetaCyc_GJSR_2099_MONOMER or MetaCyc_GJSR_2639_MONOMER

4. alpha-D-Glucose 1-phosphate 1,6-phosphomutase, EC 5.4.2.2, 5.4.2.5
   beta-D-glucose 6-phosphate(2-) <-> alpha-D-glucose 1-phosphate(2-)  (intracellular)
   Genes: glmM [HQ1024A]

Genes: HQ_RS10775, HQ_RS02395, HQ_RS09170, HQ_RS03455, aglF, HQ_RS10150, MetaCyc_GJSR_711_MONOMER, MetaCyc_GJSR_1783_MONOMER, MetaCyc_GJSR_2096_MONOMER, MetaCyc_GJSR_2099_MONOMER, MetaCyc_GJSR_2639_MONOMER, glmM

Subsystem: Streptomycin biosynthesis